One subsystem of Path2Models BMID000000140764, a genome-scale metabolic model of Thermosipho africanus (strain TCF52B): 1 reaction.
The model assigns no subsystems; reactions are grouped by the KEGG pathway of their KEGG reaction, so a group may be only a fragment of its pathway. Arrows are two-way because the pipeline did not curate directions.

1. acetaldehyde:NAD+ oxidoreductase (CoA-acetylating), EC 1.2.1.10
   H(+) + NADH(2-) + acetyl-CoA(4-) ⇌ CoA + acetaldehyde + NAD(+)  (intracellular)

Subsystem: Dioxin degradation